Vitamin B6 metabolism in Lactiplantibacillus plantarum
Subsystem of Lactobacillus plantarum strain RI-190 (Tjmoutinho/Lactobacillus), a genome-scale metabolic model of Lactiplantibacillus plantarum. It holds 7 reactions and 4 genes.
The model file names no subsystems; reactions are grouped by the subsystem or pathway that their identifiers have in BiGG, VMH, KEGG or MetaCyc, so a group may be only a fragment of its pathway.

reaction | equation | compartment | EC | gene rule | PMID
D-erythrose 4-phosphate:NAD+ oxidoreductase | H2O + NAD + D-Erythrose4-phosphate => NADH + 2 H+ + 4-Phosphoerythronate | cytosol | 1.2.1.72 | 1590_._361_._peg_._68 | -
ATP:pyridoxal 5'-phosphotransferase | ATP + Pyridoxal <=> ADP + Pyridoxal phosphate + H+ | cytosol | 2.7.1.35 | 1590_._361_._peg_._202 | -
O-Phospho-4-hydroxy-L-threonine phospho-lyase (adding water) | H2O + 4-(Phosphonooxy)-threonine => Phosphate + 4-Hydroxy-L-threonine | cytosol | 4.2.3.1 | 1590_._361_._peg_._3008 | -
ATP:pyridoxine 5'-phosphotransferase | ATP + Pyridoxol <=> ADP + H+ + Pyridoxine phosphate | cytosol | 2.7.1.-, 2.7.1.35 | 1590_._361_._peg_._202 | -
ATP:pyridoxal 5'-phosphotransferase | ATP + PM <=> ADP + H+ + Pyridoxamine phosphate | cytosol | 2.7.1.35 | 1590_._361_._peg_._202 | -
O-Phospho-4-hydroxy-L-threonine:2-oxoglutarate aminotransferase | 2-Oxoglutarate + 4-(Phosphonooxy)-threonine <=> L-Glutamate + 2-Oxo-3-hydroxy-4-phosphobutanoate | cytosol | 2.6.1.52 | 1590_._361_._peg_._1365 | -
Pyridoxal 5-phosphate synthase | L-Glutamine + Glyceraldehyde3-phosphate + D-Ribulose5-phosphate => 3 H2O + Phosphate + Pyridoxal phosphate + L-Glutamate + H+ | cytosol | - | - | -